Lactobacillus delbrueckii ZN7a-9 (Tjmoutinho/Lactobacillus), a genome-scale metabolic model of Lactobacillus delbrueckii: subsystems with one or two reactions
The model file names no subsystems; reactions are grouped by the subsystem or pathway that their identifiers have in BiGG, VMH, KEGG or MetaCyc, so a group may be only a fragment of its pathway.

1. trans-2-Methyl-5-isopropylhexa-2,5-dienal dehydrogenase, EC 1.2.1.-
   H2O + NAD + trans-2-Methyl-5-isopropylhexa-2,5-dienal ⇌ NADH + 2 H+ + trans-2-Methyl-5-isopropylhexa-2,5-dienoic acid  (cytosol)
   Genes: 1217420_._3_._peg_._171
2. cis-2-Methyl-5-isopropylhexa-2,5-dienal dehydrogenase, EC 1.2.1.-
   H2O + NAD + cis-2-Methyl-5-isopropylhexa-2,5-dienal ⇌ NADH + 2 H+ + cis-2-Methyl-5-isopropylhexa-2,5-dienoic acid  (cytosol)
   Genes: 1217420_._3_._peg_._171
Subsystem: Limonene and pinene degradation

1. S-ribosylhomocysteine lyase, EC 4.4.1.21
   S-Ribosylhomocysteine → Homocysteine + 4-5-dihydroxy-2-3-pentanedione  (cytosol)
   Genes: 1217420_._3_._peg_._1254
Subsystem: S-adenosyl-L-methionine cycle I

1. ATP:D-fructose-6-phosphate 1-phosphotransferase, EC 2.7.1.11
   ATP + D-fructose-6-phosphate ⇌ ADP + H+ + D-fructose-1,6-bisphosphate  (cytosol)
   Genes: (1217420_._3_._peg_._359 or 1217420_._3_._peg_._872) or (1217420_._3_._peg_._652 or 1217420_._3_._peg_._653)
2. D-fructose-1,6-bisphosphate D-glyceraldehyde-3-phosphate-lyase (glycerone-phosphate-forming), EC 4.1.2.13
   D-fructose-1,6-bisphosphate ⇌ Glycerone-phosphate + Glyceraldehyde3-phosphate  (cytosol)
   Genes: 1217420_._3_._peg_._1361
Subsystem: Methane metabolism

1. acetyl-CoA:oxaloacetate C-acetyltransferase [(pro-S)-carboxymethyl-forming, ADP-phosphorylating], EC 2.3.3.8
   ATP + CoA + Citrate ⇌ ADP + Phosphate + Acetyl-CoA + Oxaloacetate  (cytosol)
   Genes: 1217420_._3_._peg_._1151
2. (S)-malate hydro-lyase (fumarate-forming), EC 4.2.1.2
   L-Malate ⇌ H2O + Fumarate  (cytosol)
   Genes: 1217420_._3_._peg_._892
Subsystem: Citrate cycle (TCA cycle)

1. Spermidine:putrescine 4-aminobutyltransferase (propane-1,3-diamine-forming), EC 2.5.1.44, 2.5.1.45
   Putrescine + Spermidine ⇌ 1,3-Propanediamine + Homospermidine  (cytosol)
   Genes: 1217420_._3_._peg_._1079
Subsystem: homospermidine biosynthesis

1. diphosphate phosphohydrolase, EC 3.6.1.1
   H2O + PPi → 2 Phosphate + H+  (cytosol)
   Genes: 1217420_._3_._peg_._774
Subsystem: (aminomethyl)phosphonate degradation

1. Putrescine:putrescine 4-aminobutyltransferase (ammonia-forming), EC 2.5.1.44
   2 Putrescine ⇌ NH3 + Homospermidine  (cytosol)
   Genes: 1217420_._3_._peg_._1079
Subsystem: Tropane, piperidine and pyridine alkaloid biosynthesis

1. N-Acetyl-beta-alanine amidohydrolase, EC 3.5.1.21
   H2O + N-Acetyl-beta-alanine ⇌ Acetate + beta-Alanine  (cytosol)
   Genes: 1217420_._3_._peg_._433
2. beta-alanyl-CoA ammonia-lyase (acryloyl-CoA-forming), EC 4.3.1.6
   beta-Alanyl-CoA ⇌ NH3 + Acrylyl-CoA  (cytosol)
   Genes: 1217420_._3_._peg_._329
Subsystem: beta-Alanine metabolism

1. CTP:ethanolamine-phosphate cytidylyltransferase, EC 2.7.7.14
   CTP + Ciliatine ⇌ PPi + H+ + CMPciliatine  (cytosol)
   Genes: 1217420_._3_._peg_._1015
Subsystem: Phosphonate and phosphinate metabolism

1. ATP:shikimate 3-phosphotransferase, EC 2.7.1.71
   ATP + Shikimate ⇌ ADP + H+ + 3-phosphoshikimate  (cytosol)
   Genes: 1217420_._3_._peg_._1368
2. Shikimate:NADP+ 3-oxidoreductase, EC 1.1.1.25, 1.1.1.282
   NADP + Shikimate ⇌ NADPH + H+ + 3-Dehydroshikimate  (cytosol)
   Genes: 1217420_._3_._peg_._372
Subsystem: Phenylalanine, tyrosine and tryptophan biosynthesis

1. galactarate hydro-lyase (5-dehydro-4-deoxy-D-glucarate-forming), EC 4.2.1.42
   D-Mucic acid → H2O + 5-Dehydro-4-deoxy-D-glucarate  (cytosol)
   Genes: 1217420_._3_._peg_._1612
2. rxn07493, EC 2.7.7.-, 2.7.7.69
   Phosphate + H+ + GDP-L-galactose ⇌ GDP + L-Galactose 1-phosphate  (cytosol)
   Genes: 1217420_._3_._peg_._1598
Subsystem: Ascorbate and aldarate metabolism

1. ATP:acetate phosphotransferase, EC 2.7.2.1, 2.7.2.15
   ATP + Acetate ⇌ ADP + Acetylphosphate  (cytosol)
   Genes: 1217420_._3_._peg_._1491
2. acetyl-CoA:phosphate acetyltransferase, EC 2.3.1.8
   Phosphate + Acetyl-CoA ⇌ CoA + Acetylphosphate  (cytosol)
   Genes: 1217420_._3_._peg_._1454
Subsystem: Taurine and hypotaurine metabolism

1. N-(D-1-carboxyethyl)-beta-alanine:NAD+ oxidoreductase (beta-alanine-forming), EC 1.5.1.26
   H2O + NAD + beta-Alanopine ⇌ NADH + Pyruvate + H+ + beta-Alanine  (cytosol)
   Genes: 1217420_._3_._peg_._903
Subsystem: pyruvate fermentation to opines

1. acetaldehyde:NAD+ oxidoreductase (CoA-acetylating), EC 1.2.1.10
   NAD + CoA + Acetaldehyde ⇌ NADH + Acetyl-CoA + H+  (cytosol)
   Genes: 1217420_._3_._peg_._19 or 1217420_._3_._peg_._891
2. L-phenylalanine carboxy-lyase (phenylethylamine-forming), EC 4.1.1.28, 4.1.1.53
   L-Phenylalanine + H+ → CO2 + Phenethylamine  (cytosol)
   Genes: 1217420_._3_._peg_._537
Subsystem: Phenylalanine metabolism

1. Acetyl-CoA:acetyl-CoA C-acetyltransferase, EC 2.3.1.9
   2 Acetyl-CoA ⇌ CoA + Acetoacetyl-CoA  (cytosol)
   Genes: 1217420_._3_._peg_._320 or 1217420_._3_._peg_._320
2. primary_alcohol:NAD+ oxidoreductase, EC 1.1.1.1, 1.1.1.71
   NAD + 1-Alcohol ⇌ NADH + H+ + RCHO  (cytosol)
   Genes: 1217420_._3_._peg_._19 or 1217420_._3_._peg_._718 or 1217420_._3_._peg_._891
Subsystem: Fatty Acid Degradation

1. L-Citrulline N5-carbamoyldihydrolase, EC 3.5.1.20
   H2O + 2 H+ + Citrulline ⇌ CO2 + NH3 + Ornithine  (cytosol)
   Genes: 1217420_._3_._peg_._756
Subsystem: L-proline biosynthesis II (from arginine)

1. UDP-N-acetyl-D-mannosamine:N-acetyl-beta-D-glucosaminyldiphosphoundecaprenol beta-1,4-N-acetylmannosaminyltransferase, EC 2.4.1.187
   UDP-N-acetyl-D-mannosamine + Undecaprenyl diphospho N-acetyl-glucosamine ⇌ UDP + N-Acetyl-beta-D-mannosaminyl-1,4-N-acetyl-D- glucosaminyldiphosphoundecaprenol  (cytosol)
   Genes: 1217420_._3_._peg_._1559 or 1217420_._3_._peg_._575
Subsystem: poly(ribitol phosphate) wall teichoic acid biosynthesis I (B. subtilis)

1. rxn07312, EC 2.1.1.41
   S-Adenosyl-L-methionine + Cycloartenol ⇌ S-Adenosyl-homocysteine + H+ + 24-Methylenecycloartanol  (cytosol)
   Genes: 1217420_._3_._peg_._904
2. S-Adenosyl-L-methionine:zymosterol C-methyltransferase, EC 2.1.1.41
   S-Adenosyl-L-methionine + Zymosterol ⇌ S-Adenosyl-homocysteine + H+ + Fecosterol  (cytosol)
   Genes: 1217420_._3_._peg_._904
Subsystem: Steroid biosynthesis

1. Sphingomyelin cholinephosphohydrolase, EC 3.1.4.12
   H2O + Sphingomyelin ⇌ H+ + Ceramide + Phosphocholine  (cytosol)
   Genes: 1217420_._3_._peg_._999
Subsystem: Sphingolipid metabolism

1. sucrose:sucrose 1'-beta-D-fructosyltransferase, EC 2.4.1.99
   2 Sucrose ⇌ D-Glucose + 1F-beta-D-Fructosylsucrose  (cytosol)
   Genes: 1217420_._3_._peg_._8
Subsystem: fructan biosynthesis

1. glycerol transport in/out via diffusion reversible
   Glycerol [cytosol] ⇌ Glycerol [extracellular]
   Genes: 1217420_._3_._peg_._1609 or 1217420_._3_._peg_._885
Subsystem: glycerol degradation I

1. ATP:3'-dephospho-CoA 5-triphosphoribosyltransferase, EC 2.4.2.52, 2.7.8.25
   ATP + Dephospho-CoA ⇌ Adenine + 2'-(5''-triphosphoribosyl)-3'-dephospho-CoA  (cytosol)
   Genes: 1217420_._3_._peg_._1510
Subsystem: citrate lyase activation

1. rxn03762, EC 2.5.1.66
   L-Arginine + Glyceraldehyde3-phosphate ⇌ Phosphate + H+ + L-N2-(2-Carboxyethyl)arginine  (cytosol)
   Genes: 1217420_._3_._peg_._826
Subsystem: Clavulanic acid biosynthesis

1. Sedoheptulose 1,7-bisphosphate D-glyceraldehyde-3-phosphate-lyase, EC 4.1.2.-, 4.1.2.13
   Sedoheptulose 1,7-bisphosphate ⇌ Glycerone-phosphate + D-Erythrose4-phosphate  (cytosol)
   Genes: 1217420_._3_._peg_._1361
2. D-fructose-6-phosphate D-erythrose-4-phosphate-lyase (adding phosphate; acetyl-phosphate-forming), EC 4.1.2.22
   Phosphate + D-fructose-6-phosphate → H2O + Acetylphosphate + D-Erythrose4-phosphate  (cytosol)
   Genes: 1217420_._3_._peg_._508
Subsystem: Carbon fixation in photosynthetic organisms

1. acetyl-CoA:acetoacetyl-CoA C-acetyltransferase (thioester-hydrolysing, carboxymethyl-forming), EC 2.3.3.10, 4.1.3.5
   H2O + Acetyl-CoA + Acetoacetyl-CoA → CoA + H+ + HMG-CoA  (cytosol)
   Genes: 1217420_._3_._peg_._318
Subsystem: Synthesis and degradation of ketone bodies

1. rxn07261, EC 2.7.8.1
   CMP + 2 H+ + Plasmenylethanolamine ⇌ CDPethanolamine + 1-Alkenyl-2-acylglycerol  (cytosol)
   Genes: 1217420_._3_._peg_._951
2. CDPethanolamine:1-alkyl-2-acylglycerol ethanolaminephosphotransferase, EC 2.7.8.1
   CDPethanolamine + 1-Alkyl-2-acylglycerol ⇌ CMP + 2 H+ + 1-Alkyl-2-acylglycerophosphoethanolamine  (cytosol)
   Genes: 1217420_._3_._peg_._951
Subsystem: Ether lipid metabolism

1. UDP galactose:undecaprenyl-phosphate galactose phosphotransferase, EC 2.7.8.6
   UDP-galactose + Undecaprenylphosphate ⇌ UMP + alpha-D-Galactosyl-diphosphoundecaprenol  (cytosol)
   Genes: 1217420_._3_._peg_._1147 or 1217420_._3_._peg_._1556
Subsystem: succinoglycan biosynthesis

1. rxn03921, EC 1.2.1.-
   H2O + NAD + 1-Hydroxy-2-naphthaldehyde ⇌ NADH + 2 H+ + 1-Hydroxy-2-naphthoate  (cytosol)
   Genes: 1217420_._3_._peg_._171
2. 2-formylbenzoate:NAD+ oxidoreductase, EC 1.2.1.78
   H2O + NAD + o-Formylbenzoic acid ⇌ NADH + 2 H+ + Phthalate  (cytosol)
   Genes: 1217420_._3_._peg_._171
Subsystem: Polycyclic aromatic hydrocarbon degradation

1. 6-Amino-2-oxohexanoate cyclation
   2-Oxo-6-aminocaproate → H2O + H+ + delta1-Piperideine-2-carboxylate  (cytosol)
2. N2-(D-1-carboxylethyl)-L-lysine:NADP+ oxidoreductase (L-lysine-forming), EC 1.5.1.16
   H2O + NADP + Lysopine ⇌ NADPH + Pyruvate + L-Lysine + H+  (cytosol)
   Genes: 1217420_._3_._peg_._364
Subsystem: Lysine degradation

1. (R)-Acetoin racemase, EC 5.1.2.4
   ACTN ⇌ (S)-Acetoin  (cytosol)
   Genes: 1217420_._3_._peg_._512
Subsystem: Butanoate metabolism

1. Farnesyl diphosphate:Isopentenyl diphosphate farnesyl cistransferase, EC 2.5.1.-
   Isopentenyldiphosphate + Farnesyldiphosphate → PPi + H+ + trans,trans,cis-Geranylgeranyl diphosphate  (cytosol)
   Genes: 1217420_._3_._peg_._164
Subsystem: rubber biosynthesis

1. nitrite:NADP+ oxidoreductase, EC 1.7.1.2, 1.7.1.3
   H2O + NADP + Nitrite ⇌ NADPH + H+ + Nitrate  (cytosol)
   Genes: 1217420_._3_._peg_._279
Subsystem: Nitrogen metabolism

1. dimethylallyl-diphosphate:leachianone-G 2''-dimethylallyltransferase, EC 2.5.1.71
   DMAPP + Leachianone G ⇌ PPi + H+ + Sophoraflavanone G  (cytosol)
   Genes: 1217420_._3_._peg_._1036
Subsystem: sophoraflavanone G biosynthesis

1. rxn11040, EC 1.1.1.343, 1.1.1.44
   NAD + 6-Phospho-D-gluconate ⇌ NADH + CO2 + D-Ribulose5-phosphate  (cytosol)
   Genes: 1217420_._3_._peg_._1414
Subsystem: heterolactic fermentation

1. F(1)-ATPase, EC 3.6.3.14, 7.1.2.2
   ADP [cytosol] + Phosphate [cytosol] + 4 H+ [extracellular] ⇌ H2O [cytosol] + ATP [cytosol] + 3 H+ [cytosol]
   Genes: 1217420_._3_._peg_._1514 and 1217420_._3_._peg_._1515 and 1217420_._3_._peg_._1516 and 1217420_._3_._peg_._1517 and 1217420_._3_._peg_._1518
Subsystem: ATP biosynthesis

1. alanine racemase, EC 5.1.1.1
   L-Alanine ⇌ D-Alanine  (cytosol)
   Genes: 1217420_._3_._peg_._821 or 1217420_._3_._peg_._1209
2. D-AlanineD-Alanine ligase (ADP-forming), EC 6.3.2.4
   ATP + 2 D-Alanine → ADP + Phosphate + H+ + Ala-Ala  (cytosol)
Subsystem: D-Alanine metabolism

1. CTP:3-deoxy-D-manno-octulosonate cytidylyltransferase, EC 2.7.7.38
   CTP + KDO → PPi + H+ + CMP-KDO  (cytosol)
   Genes: 1217420_._3_._peg_._163
Subsystem: Lipopolysaccharide biosynthesis

1. D-lactate dehydrogenase, EC 1.1.-.-, 1.1.2.4, 1.1.5.-
   D-Lactate + Ubiquinone-8 → Pyruvate + Ubiquinol-8  (cytosol)
   Genes: 1217420_._3_._peg_._1187 or 1217420_._3_._peg_._1258 or 1217420_._3_._peg_._204 or 1217420_._3_._peg_._905
Subsystem: superpathway of methylglyoxal degradation

1. 2'-hydroxybiphenyl-2-sulfinate sulfohydrolase, EC 3.13.1.3
   H2O + 2'-Hydroxybiphenyl-2-sulfinate ⇌ Sulfite + 2-Biphenylol  (cytosol)
   Genes: 1217420_._3_._peg_._424
Subsystem: dibenzothiophene desulfurization

1. violaxanthin-neoxanthin isomerase (epoxide-opening), EC 5.3.99.9
   Violaxanthin ⇌ Neoxanthin  (cytosol)
   Genes: 1217420_._3_._peg_._1126 or 1217420_._3_._peg_._1127 or 1217420_._3_._peg_._1344 or 1217420_._3_._peg_._464
2. violaxanthin-neoxanthin isomerase (epoxide-opening), EC 5.3.99.9
   9'-cis-Neoxanthin ⇌ 9-cis-Violaxanthin  (cytosol)
   Genes: 1217420_._3_._peg_._1126 or 1217420_._3_._peg_._1127 or 1217420_._3_._peg_._1344 or 1217420_._3_._peg_._464
Subsystem: Carotenoid biosynthesis

1. (Z)-phenylacetaldehyde-oxime hydro-lyase, EC 4.99.1.7
   (Z)-Phenylacetaldehyde oxime ⇌ H2O + Benzyl cyanide  (cytosol)
   Genes: 1217420_._3_._peg_._821
Subsystem: Cyanoamino acid metabolism

1. Trichloroethanol:NAD+ oxidoreductase, EC 1.1.1.1
   NADH + H+ + Chloral hydrate ⇌ H2O + NAD + Trichloroethanol  (cytosol)
   Genes: 1217420_._3_._peg_._19 or 1217420_._3_._peg_._718 or 1217420_._3_._peg_._891
Subsystem: Metabolism of xenobiotics by cytochrome P450

1. ATP:glycerol 3-phosphotransferase, EC 2.7.1.30
   ATP + Glycerol ⇌ ADP + H+ + Glycerol-3-phosphate  (cytosol)
   Genes: 1217420_._3_._peg_._1177
2. Glycerol:NAD+ oxidoreductase, EC 1.1.1.-, 1.1.1.1, 1.1.1.21
   NAD + Glycerol ⇌ NADH + H+ + D-Glyceraldehyde  (cytosol)
   Genes: 1217420_._3_._peg_._19 or 1217420_._3_._peg_._718 or 1217420_._3_._peg_._891
Subsystem: Glycerolipid metabolism

1. CMP-N-acetylneuraminate:alpha-N-acetylneuraminyl-2,3-beta-D-galactoside alpha-2,8-N-acetylneuraminyltransferase, EC 2.4.99.8
   CMP-N-acetylneuraminate + GM3 ⇌ CMP + H+ + GD3  (cytosol)
   Genes: 1217420_._3_._peg_._1295
Subsystem: Glycosphingolipid biosynthesis - ganglio series

1. S-methylmethionine homocysteine transmethylase, EC 2.1.1.10
   Homocysteine + S-Methyl-L-methionine ⇌ 2 L-Methionine + H+  (cytosol)
   Genes: 1217420_._3_._peg_._132
Subsystem: L-methionine salvage from L-homocysteine

1. rxn02604, EC 3.2.1.119
   Mandelonitrile + Vicianose ⇌ H2O + (R)-Vicianin  (cytosol)
   Genes: 1217420_._3_._peg_._213
Subsystem: vicianin bioactivation

1. rxn04658, EC 1.2.1.-
   NADPH + H+ + N2-Acetyl-L-aminoadipyl-delta-phosphate → NADP + Phosphate + N2-Acetyl-L-aminoadipate semialdehyde  (cytosol)
   Genes: 1217420_._3_._peg_._171
Subsystem: L-lysine biosynthesis V

1. 5-fluorouridine monophosphate:diphosphate phospho-alpha-D-ribosyl-transferase, EC 2.4.2.10
   PRPP + 5-FU ⇌ PPi + 5-Fluorouridine monophosphate  (cytosol)
   Genes: 1217420_._3_._peg_._1068
2. 5'-deoxy-5-fluorocytidine aminohydrolase, EC 3.5.4.5
   H2O + H+ + 5'-Deoxy-5-fluorocytidine ⇌ NH3 + Doxifluridine  (cytosol)
   Genes: 1217420_._3_._peg_._1292
Subsystem: Drug metabolism - other enzymes

1. methyloxaloacetate carboxy-lyase (2-oxobutanoate-forming), EC 4.1.1.3
   CO2 + 2-Oxobutyrate ⇌ H+ + Methyloxaloacetate  (cytosol)
   Genes: 1217420_._3_._peg_._777
Subsystem: C5-Branched dibasic acid metabolism

1. ATP:Sedoheptulose 7-phosphate 1-phosphotransferase, EC 2.7.1.11
   ATP + Sedoheptulose7-phosphate ⇌ ADP + H+ + Sedoheptulose 1,7-bisphosphate  (cytosol)
   Genes: (1217420_._3_._peg_._359 or 1217420_._3_._peg_._872) or (1217420_._3_._peg_._652 or 1217420_._3_._peg_._653)
Subsystem: sedoheptulose bisphosphate bypass

1. D-glucose-6-phosphate:NADP+ 1-oxidoreductase, EC 1.1.1.363, 1.1.1.49
   NADP + D-glucose-6-phosphate ⇌ NADPH + H+ + 6-phospho-D-glucono-1-5-lactone  (cytosol)
   Genes: 1217420_._3_._peg_._90
Subsystem: pentose phosphate pathway (oxidative branch) I

1. 4-oxalocrotonate tautomerase, EC 5.3.2.-, 5.3.2.6
   2-Hydroxymuconate → 4-Oxalocrotonate  (cytosol)
   Genes: 1217420_._3_._peg_._1691
2. 4-hydroxybenzoate,NADPH:oxygen oxidoreductase (1-hydroxylating, decarboxylating), EC 1.14.13.64
   H2O + NADP + CO2 + Quinol → NADPH + O2 + 2 H+ + 4-Hydroxybenzoate  (cytosol)
Subsystem: Benzoate degradation

1. S-adenosyl-L-methionine:S-adenosyl-L-methionine 3-amino-3-carboxypropyltransferase, EC 2.5.1.43
   3 S-Adenosyl-L-methionine ⇌ 4 H+ + 3 5-Methylthioadenosine + Nicotianamine  (cytosol)
   Genes: 1217420_._3_._peg_._1047
Subsystem: 2'-deoxymugineic acid phytosiderophore biosynthesis

1. 4-methyl-2-oxopentanoate:NAD+ oxidoreductase (CoA-mehtylpropanoylating), EC 1.2.1.25
   NAD + CoA + 4MOP → NADH + CO2 + Isovaleryl-CoA  (cytosol)
Subsystem: L-leucine degradation I

1. (S)-3-methyl-2-oxopentanoate:NAD+ 2-oxidoreductase (CoA-methylbutanoylating), EC 1.2.1.-, 1.2.1.25
   NAD + CoA + 3MOP → NADH + CO2 + 2-Methylbutyryl-CoA  (cytosol)
Subsystem: L-isoleucine degradation I

1. UDP-N-acetyl-D-glucosamine:undecaprenyl-phosphate N-acetyl-D-glucosamine phosphotransferase, EC 2.7.8.33
   UDP-N-acetylglucosamine + Undecaprenylphosphate → UMP + Undecaprenyl diphospho N-acetyl-glucosamine  (cytosol)
Subsystem: enterobacterial common antigen biosynthesis

1. 1,4-dihydroxy-2-naphthoate octaprenyltransferase, EC 2.5.1.74
   1-4-Dihydroxy-2-naphthoate + Farnesylfarnesylgeraniol → CO2 + PPi + 2-Demethylmenaquinol 8  (cytosol)
Subsystem: superpathway of chorismate metabolism

1. S-adenosyl-L-methionine:N,N-dimethylglycine N-methyltransferase, EC 2.1.1.-, 2.1.1.157, 2.1.1.161
   S-Adenosyl-homocysteine + H+ + BET → S-Adenosyl-L-methionine + Dimethylglycine  (cytosol)
2. S-adenosyl-L-methionine:sarcosine N-methyltransferase, EC 2.1.1.-, 2.1.1.156, 2.1.1.157
   S-Adenosyl-homocysteine + H+ + Dimethylglycine → S-Adenosyl-L-methionine + Sarcosine  (cytosol)
Subsystem: glycine betaine biosynthesis IV (from glycine)